A KEGG organism pathway
Organism: Listeria monocytogenes SLCC2378 (serotype 4e) (Prokaryotes > Bacteria > Bacilli > Listeria) (part 2 of 6)
Projected from a reference pathway through KEGG orthologs, so not all of it need apply to this organism.

Reaction sequence 9 (genes listed for only part of it)
(6) From the product of step 3: L-Homoserine <=> O-Phospho-L-homoserine. ATP + L-Homoserine <=> ADP + O-Phospho-L-homoserine (R01771, EC 2.7.1.39). Catalysed by homoserine kinase: thrB (LMOSLCC2378_2549).
(7) O-Phospho-L-homoserine <=> L-Cystathionine. Reaction R13363. No gene is listed for this step.
(8) L-Cystathionine <=> L-Homocysteine. L-Cystathionine + H2O <=> L-Homocysteine + Ammonia + Pyruvate (R01286, EC 4.4.1.13). Catalysed by cysteine-S-conjugate beta-lyase: metC-1 (LMOSLCC2378_1700); cysteine-S-conjugate beta-lyase: LMOSLCC2378_2374.
(9) L-Homocysteine <=> L-Methionine. 5-Methyltetrahydrofolate + L-Homocysteine <=> Tetrahydrofolate + L-Methionine (R00946, EC 2.1.1.13). Catalysed by methionine synthase / methylenetetrahydrofolate reductase (NADH): LMOSLCC2378_1699. Alternatively: 5-Methyltetrahydropteroyltri-L-glutamate + L-Homocysteine <=> Tetrahydropteroyltri-L-glutamate + L-Methionine (R04405, EC 2.1.1.14). Catalysed by 5-methyltetrahydropteroyltriglutamate--homocysteine methyltransferase: metE (LMOSLCC2378_1702).

Reaction sequence 10
(1) Chorismate <=> Isochorismate (R01717, EC 5.4.4.2). Catalysed by menaquinone-specific isochorismate synthase: menF (LMOSLCC2378_1697).
(2) Isochorismate <=> 2-Succinyl-5-enolpyruvyl-6-hydroxy-3-cyclohexene-1-carboxylate. Isochorismate + 2-Oxoglutarate <=> 2-Succinyl-5-enolpyruvyl-6-hydroxy-3-cyclohexene-1-carboxylate + CO2 (R08165, EC 2.2.1.9). Catalysed by 2-succinyl-5-enolpyruvyl-6-hydroxy-3-cyclohexene-1-carboxylate synthase: menD (LMOSLCC2378_1696).
(3) 2-Succinyl-5-enolpyruvyl-6-hydroxy-3-cyclohexene-1-carboxylate <=> (1R,6R)-6-Hydroxy-2-succinylcyclohexa-2,4-diene-1-carboxylate. 2-Succinyl-5-enolpyruvyl-6-hydroxy-3-cyclohexene-1-carboxylate <=> (1R,6R)-6-Hydroxy-2-succinylcyclohexa-2,4-diene-1-carboxylate + Pyruvate (R08166, EC 4.2.99.20). Catalysed by 2-succinyl-6-hydroxy-2,4-cyclohexadiene-1-carboxylate synthase: LMOSLCC2378_1695.
(4) (1R,6R)-6-Hydroxy-2-succinylcyclohexa-2,4-diene-1-carboxylate <=> 2-Succinylbenzoate. 2-Succinylbenzoate + H2O <=> (1R,6R)-6-Hydroxy-2-succinylcyclohexa-2,4-diene-1-carboxylate (R04031, EC 4.2.1.113). Catalysed by o-succinylbenzoate synthase: menC (LMOSLCC2378_2524).
(5) 2-Succinylbenzoate <=> 2-Succinylbenzoyl-CoA. ATP + 2-Succinylbenzoate + CoA <=> AMP + Diphosphate + 2-Succinylbenzoyl-CoA (R04030, EC 6.2.1.26). Catalysed by o-succinylbenzoate---CoA ligase: menE (LMOSLCC2378_1693).
(6) 2-Succinylbenzoyl-CoA <=> 1,4-Dihydroxy-2-naphthoyl-CoA. 2-Succinylbenzoyl-CoA <=> 1,4-Dihydroxy-2-naphthoyl-CoA + H2O (R07263, EC 4.1.3.36). Catalysed by naphthoate synthase: menB (LMOSLCC2378_1694).
(7) 1,4-Dihydroxy-2-naphthoyl-CoA <=> 1,4-Dihydroxy-2-naphthoate. 1,4-Dihydroxy-2-naphthoyl-CoA + H2O <=> 1,4-Dihydroxy-2-naphthoate + CoA (R07262, EC 3.1.2.28). Catalysed by 1,4-dihydroxy-2-naphthoyl-CoA hydrolase: LMOSLCC2378_2390.
(8) 1,4-Dihydroxy-2-naphthoate + all-trans-Polyprenyl diphosphate <=> Demethylmenaquinol. all-trans-Polyprenyl diphosphate + 1,4-Dihydroxy-2-naphthoate <=> Demethylmenaquinol + Diphosphate + CO2 (R10757, EC 2.5.1.74). Catalysed by 1,4-dihydroxy-2-naphthoate polyprenyltransferase: menA (LMOSLCC2378_1698).
(9) Demethylmenaquinol <=> Menaquinol. Demethylmenaquinol + S-Adenosyl-L-methionine <=> Menaquinol + S-Adenosyl-L-homocysteine (R09736, EC 2.1.1.163). Catalysed by demethylmenaquinone methyltransferase / 2-methoxy-6-polyprenyl-1,4-benzoquinol methylase: menH (LMOSLCC2378_1954).

Reaction sequence 11
(1) D-Glyceraldehyde 3-phosphate + Pyruvate <=> 1-Deoxy-D-xylulose 5-phosphate. Pyruvate + D-Glyceraldehyde 3-phosphate <=> 1-Deoxy-D-xylulose 5-phosphate + CO2 (R05636, EC 2.2.1.7). Catalysed by 1-deoxy-D-xylulose-5-phosphate synthase: dxs (LMOSLCC2378_1378).
(2) 1-Deoxy-D-xylulose 5-phosphate <=> 2-C-Methyl-D-erythritol 4-phosphate. 2-C-Methyl-D-erythritol 4-phosphate + NADP+ <=> 1-Deoxy-D-xylulose 5-phosphate + NADPH + H+ (R05688, EC 1.1.1.267). Catalysed by 1-deoxy-D-xylulose-5-phosphate reductoisomerase: dxr (LMOSLCC2378_1330).
(3) 2-C-Methyl-D-erythritol 4-phosphate <=> 4-(Cytidine 5'-diphospho)-2-C-methyl-D-erythritol. 2-C-Methyl-D-erythritol 4-phosphate + CTP <=> 4-(Cytidine 5'-diphospho)-2-C-methyl-D-erythritol + Diphosphate (R05633, EC 2.7.7.60). Catalysed by 2-C-methyl-D-erythritol 4-phosphate cytidylyltransferase: ispD (LMOSLCC2378_0248).
(4) 4-(Cytidine 5'-diphospho)-2-C-methyl-D-erythritol <=> 2-Phospho-4-(cytidine 5'-diphospho)-2-C-methyl-D-erythritol. 4-(Cytidine 5'-diphospho)-2-C-methyl-D-erythritol + ATP <=> 2-Phospho-4-(cytidine 5'-diphospho)-2-C-methyl-D-erythritol + ADP (R05634, EC 2.7.1.148). Catalysed by 4-diphosphocytidyl-2-C-methyl-D-erythritol kinase: ispE (LMOSLCC2378_0203).
(5) 2-Phospho-4-(cytidine 5'-diphospho)-2-C-methyl-D-erythritol <=> 2-C-Methyl-D-erythritol 2,4-cyclodiphosphate. 2-Phospho-4-(cytidine 5'-diphospho)-2-C-methyl-D-erythritol <=> 2-C-Methyl-D-erythritol 2,4-cyclodiphosphate + CMP (R05637, EC 4.6.1.12). Catalysed by 2-C-methyl-D-erythritol 2,4-cyclodiphosphate synthase: ispF (LMOSLCC2378_0249).
(6) 2-C-Methyl-D-erythritol 2,4-cyclodiphosphate <=> 1-Hydroxy-2-methyl-2-butenyl 4-diphosphate. 2-C-Methyl-D-erythritol 2,4-cyclodiphosphate + 2 Reduced ferredoxin <=> 1-Hydroxy-2-methyl-2-butenyl 4-diphosphate + H2O + 2 Oxidized ferredoxin (R08689, EC 1.17.7.1). Catalysed by (E)-4-hydroxy-3-methylbut-2-enyl-diphosphate synthase: ispG (LMOSLCC2378_1457). Alternatively: 1-Hydroxy-2-methyl-2-butenyl 4-diphosphate + H2O + Oxidized flavodoxin <=> 2-C-Methyl-D-erythritol 2,4-cyclodiphosphate + Reduced flavodoxin (R10859, EC 1.17.7.3). Catalysed by (E)-4-hydroxy-3-methylbut-2-enyl-diphosphate synthase: ispG.
(7) 1-Hydroxy-2-methyl-2-butenyl 4-diphosphate <=> Isopentenyl diphosphate. 1-Hydroxy-2-methyl-2-butenyl 4-diphosphate + 2 Reduced ferredoxin + 2 H+ <=> Isopentenyl diphosphate + 2 Oxidized ferredoxin + H2O (R05884, EC 1.17.7.4). Catalysed by 4-hydroxy-3-methylbut-2-en-1-yl diphosphate reductase: ispH (LMOSLCC2378_1467).
(8) Isopentenyl diphosphate <=> Dimethylallyl diphosphate (R01123, EC 5.3.3.2). Catalysed by isopentenyl-diphosphate Delta-isomerase: fni (LMOSLCC2378_1398).

Reaction sequence 12
(1) L-Glutamyl-tRNA(Glu) <=> (S)-4-Amino-5-oxopentanoate. L-Glutamyl-tRNA(Glu) + NADPH + H+ <=> (S)-4-Amino-5-oxopentanoate + tRNA(Glu) + NADP+ (R04109, EC 1.2.1.70). Catalysed by glutamyl-tRNA reductase: hemA (LMOSLCC2378_1575).
(2) (S)-4-Amino-5-oxopentanoate <=> 5-Aminolevulinate. 5-Aminolevulinate <=> (S)-4-Amino-5-oxopentanoate (R02272, EC 5.4.3.8). Catalysed by glutamate-1-semialdehyde 2,1-aminomutase: hemL (LMOSLCC2378_1571), gsaB (LMOSLCC2378_1706).
(3) 5-Aminolevulinate <=> Porphobilinogen. 2 5-Aminolevulinate <=> Porphobilinogen + 2 H2O (R00036, EC 4.2.1.24). Catalysed by porphobilinogen synthase: hemB (LMOSLCC2378_1572).
(4) Porphobilinogen <=> Hydroxymethylbilane. 4 Porphobilinogen + H2O <=> Hydroxymethylbilane + 4 Ammonia (R00084, EC 2.5.1.61). Catalysed by hydroxymethylbilane synthase: hemC (LMOSLCC2378_1574).
(5) Hydroxymethylbilane <=> Uroporphyrinogen III. Hydroxymethylbilane <=> Uroporphyrinogen III + H2O (R03165, EC 4.2.1.75). Catalysed by uroporphyrinogen-III synthase: hemD (LMOSLCC2378_1573); uroporphyrinogen III methyltransferase / synthase: cobA (LMOSLCC2378_1206).
(6) Uroporphyrinogen III <=> Coproporphyrinogen III. Uroporphyrinogen III <=> Coproporphyrinogen III + 4 CO2 (R03197, EC 4.1.1.37). Catalysed by uroporphyrinogen decarboxylase: hemE (LMOSLCC2378_2243).
(7) Coproporphyrinogen III <=> Coproporphyrin III. Coproporphyrinogen III + 3 Oxygen <=> Coproporphyrin III + 3 Hydrogen peroxide (R04178, EC 1.3.3.15). Catalysed by protoporphyrinogen/coproporphyrinogen III oxidase: hemG (LMOSLCC2378_0899).
(8) Coproporphyrin III <=> Fe-coproporphyrin III. Fe-coproporphyrin III + 2 H+ <=> Coproporphyrin III + Fe2+ (R11329, EC 4.99.1.9). Catalysed by protoporphyrin/coproporphyrin ferrochelatase: hemH (LMOSLCC2378_2242).
(9) Fe-coproporphyrin III <=> Heme. Fe-coproporphyrin III + 2 Hydrogen peroxide <=> Heme + 2 CO2 + 4 H2O (R11522, EC 1.3.98.5). Catalysed by hydrogen peroxide-dependent heme synthase: LMOSLCC2378_2141.

Reaction sequence 13
(1) ADP <=> dADP. dADP + Thioredoxin disulfide + H2O <=> Thioredoxin + ADP (R02017, EC 1.17.4.1). Catalysed by ribonucleoside-diphosphate reductase alpha chain: nrdA (LMOSLCC2378_2185); ribonucleoside-diphosphate reductase beta chain: nrdB (LMOSLCC2378_2184).
(2) dADP <=> dATP. ATP + dADP <=> ADP + dATP (R01137, EC 2.7.4.6). Catalysed by nucleoside-diphosphate kinase: ndk (LMOSLCC2378_1952).
(3) New starting compound: GDP <=> dGDP. dGDP + Thioredoxin disulfide + H2O <=> GDP + Thioredoxin (R02019, EC 1.17.4.1). Catalysed by ribonucleoside-diphosphate reductase alpha chain: nrdA; ribonucleoside-diphosphate reductase beta chain: nrdB.
(4) dGDP <=> dGTP. ATP + dGDP <=> ADP + dGTP (R01857, EC 2.7.4.6). Catalysed by nucleoside-diphosphate kinase: ndk.
(5) New starting compound: CDP <=> dCDP. dCDP + Thioredoxin disulfide + H2O <=> Thioredoxin + CDP (R02024, EC 1.17.4.1). Catalysed by ribonucleoside-diphosphate reductase alpha chain: nrdA; ribonucleoside-diphosphate reductase beta chain: nrdB.
(6) dCDP <=> dCTP. ATP + dCDP <=> ADP + dCTP (R02326, EC 2.7.4.6). Catalysed by nucleoside-diphosphate kinase: ndk.
(7) New starting compound: UDP <=> dUDP. dUDP + Thioredoxin disulfide + H2O <=> Thioredoxin + UDP (R02018, EC 1.17.4.1). Catalysed by ribonucleoside-diphosphate reductase alpha chain: nrdA; ribonucleoside-diphosphate reductase beta chain: nrdB.
(8) dUDP <=> dUTP. ATP + dUDP <=> ADP + dUTP (R02331, EC 2.7.4.6). Catalysed by nucleoside-diphosphate kinase: ndk.

Reaction sequence 14
(1) Phosphoenolpyruvate + D-Erythrose 4-phosphate <=> 2-Dehydro-3-deoxy-D-arabino-heptonate 7-phosphate. Phosphoenolpyruvate + D-Erythrose 4-phosphate + H2O <=> 2-Dehydro-3-deoxy-D-arabino-heptonate 7-phosphate + Orthophosphate (R01826, EC 2.5.1.54). Catalysed by 3-deoxy-7-phosphoheptulonate synthase / chorismate mutase: LMOSLCC2378_1617.
(2) 2-Dehydro-3-deoxy-D-arabino-heptonate 7-phosphate <=> 3-Dehydroquinate. 2-Dehydro-3-deoxy-D-arabino-heptonate 7-phosphate <=> 3-Dehydroquinate + Orthophosphate (R03083, EC 4.2.3.4). Catalysed by 3-dehydroquinate synthase: aroB (LMOSLCC2378_1950).
(3) 3-Dehydroquinate <=> 3-Dehydroshikimate. 3-Dehydroquinate <=> 3-Dehydroshikimate + H2O (R03084, EC 4.2.1.10). Catalysed by 3-dehydroquinate dehydratase I: aroD (LMOSLCC2378_0516).
(4) 3-Dehydroshikimate <=> Shikimate. Shikimate + NADP+ <=> 3-Dehydroshikimate + NADPH + H+ (R02413, EC 1.1.1.25). Catalysed by shikimate dehydrogenase: aroE-2 (LMOSLCC2378_1506).
(5) Shikimate <=> Shikimate 3-phosphate. ATP + Shikimate <=> ADP + Shikimate 3-phosphate (R02412, EC 2.7.1.71). Catalysed by shikimate kinase: aroK (LMOSLCC2378_1770).
(6) Shikimate 3-phosphate <=> 5-O-(1-Carboxyvinyl)-3-phosphoshikimate. Phosphoenolpyruvate + Shikimate 3-phosphate <=> Orthophosphate + 5-O-(1-Carboxyvinyl)-3-phosphoshikimate (R03460, EC 2.5.1.19). Catalysed by 3-phosphoshikimate 1-carboxyvinyltransferase: aroA (LMOSLCC2378_1946).
(7) 5-O-(1-Carboxyvinyl)-3-phosphoshikimate <=> Chorismate. 5-O-(1-Carboxyvinyl)-3-phosphoshikimate <=> Chorismate + Orthophosphate (R01714, EC 4.2.3.5). Catalysed by chorismate synthase: aroC (LMOSLCC2378_1951).

Reaction sequence 15
(1) Oxaloacetate + Acetyl-CoA <=> Citrate. Citrate + CoA <=> Acetyl-CoA + H2O + Oxaloacetate (R00351, EC 2.3.3.1, 2.3.3.5). Catalysed by citrate synthase: citZ (LMOSLCC2378_1585).
(2) Citrate <=> Isocitrate. Citrate <=> cis-Aconitate + H2O (R01325, EC 4.2.1.3). Catalysed by aconitate hydratase: acnA (LMOSLCC2378_1659). Then: Isocitrate <=> cis-Aconitate + H2O (R01900, EC 4.2.1.3). Catalysed by aconitate hydratase: acnA. Alternatively: Citrate <=> Isocitrate (R01324, EC 4.2.1.3). Catalysed by aconitate hydratase: acnA.
(3) Isocitrate <=> 2-Oxoglutarate. Isocitrate + NADP+ <=> Oxalosuccinate + NADPH + H+ (R01899, EC 1.1.1.42). Catalysed by isocitrate dehydrogenase: citC (LMOSLCC2378_1584). Then: Oxalosuccinate <=> 2-Oxoglutarate + CO2 (R00268, EC 1.1.1.42). Catalysed by isocitrate dehydrogenase: citC. Alternatively: Isocitrate + NADP+ <=> 2-Oxoglutarate + CO2 + NADPH + H+ (R00267, EC 1.1.1.42). Catalysed by isocitrate dehydrogenase: citC.

Reaction sequence 16
(1) D-Fructose 6-phosphate <=> D-Glucosamine 6-phosphate. L-Glutamine + D-Fructose 6-phosphate <=> L-Glutamate + D-Glucosamine 6-phosphate (R00768, EC 2.6.1.16). Catalysed by glutamine---fructose-6-phosphate transaminase (isomerizing): glmS (LMOSLCC2378_0758).
(2) D-Glucosamine 6-phosphate <=> alpha-D-Glucosamine 1-phosphate. alpha-D-Glucosamine 1-phosphate <=> D-Glucosamine 6-phosphate (R02060, EC 5.4.2.10). Catalysed by phosphoglucosamine mutase: glmM (LMOSLCC2378_2146).
(3) alpha-D-Glucosamine 1-phosphate <=> N-Acetyl-alpha-D-glucosamine 1-phosphate. Acetyl-CoA + alpha-D-Glucosamine 1-phosphate <=> CoA + N-Acetyl-alpha-D-glucosamine 1-phosphate (R05332, EC 2.3.1.157). Catalysed by bifunctional UDP-N-acetylglucosamine pyrophosphorylase / glucosamine-1-phosphate N-acetyltransferase: gcaD (LMOSLCC2378_0211).
(4) N-Acetyl-alpha-D-glucosamine 1-phosphate <=> UDP-N-acetyl-alpha-D-glucosamine. UTP + N-Acetyl-alpha-D-glucosamine 1-phosphate <=> Diphosphate + UDP-N-acetyl-alpha-D-glucosamine (R00416, EC 2.7.7.23). Catalysed by bifunctional UDP-N-acetylglucosamine pyrophosphorylase / glucosamine-1-phosphate N-acetyltransferase: gcaD.
(5) UDP-N-acetyl-alpha-D-glucosamine <=> UDP-N-acetyl-3-(1-carboxyvinyl)-D-glucosamine. Phosphoenolpyruvate + UDP-N-acetyl-alpha-D-glucosamine <=> UDP-N-acetyl-3-(1-carboxyvinyl)-D-glucosamine + Orthophosphate (R00660, EC 2.5.1.7). Catalysed by UDP-N-acetylglucosamine 1-carboxyvinyltransferase: murA-1 (LMOSLCC2378_2530), murA-2 (LMOSLCC2378_2555).
(6) UDP-N-acetyl-3-(1-carboxyvinyl)-D-glucosamine <=> UDP-N-acetylmuramate. UDP-N-acetylmuramate + NAD+ <=> UDP-N-acetyl-3-(1-carboxyvinyl)-D-glucosamine + NADH + H+ (R03191, EC 1.3.1.98). Catalysed by UDP-N-acetylmuramate dehydrogenase: murB (LMOSLCC2378_1436). Alternatively: UDP-N-acetylmuramate + NADP+ <=> UDP-N-acetyl-3-(1-carboxyvinyl)-D-glucosamine + NADPH + H+ (R03192, EC 1.3.1.98). Catalysed by UDP-N-acetylmuramate dehydrogenase: murB.

Reaction sequence 17
(1) Chorismate <=> Anthranilate. Chorismate + Ammonia <=> Anthranilate + Pyruvate + H2O (R00985, EC 4.1.3.27). Catalysed by anthranilate synthase component I: trpE (LMOSLCC2378_1651); anthranilate synthase component II: trpG (LMOSLCC2378_1650). Alternatively: Chorismate + L-Glutamine <=> Anthranilate + Pyruvate + L-Glutamate (R00986, EC 4.1.3.27). Catalysed by anthranilate synthase component I: trpE; anthranilate synthase component II: trpG.
(2) Anthranilate <=> N-(5-Phospho-D-ribosyl)anthranilate. N-(5-Phospho-D-ribosyl)anthranilate + Diphosphate <=> Anthranilate + 5-Phospho-alpha-D-ribose 1-diphosphate (R01073, EC 2.4.2.18). Catalysed by anthranilate phosphoribosyltransferase: trpD (LMOSLCC2378_1649).
(3) N-(5-Phospho-D-ribosyl)anthranilate <=> 1-(2-Carboxyphenylamino)-1-deoxy-D-ribulose 5-phosphate (R03509, EC 5.3.1.24). Catalysed by phosphoribosylanthranilate isomerase: trpF (LMOSLCC2378_1647).
(4) 1-(2-Carboxyphenylamino)-1-deoxy-D-ribulose 5-phosphate <=> Indoleglycerol phosphate. 1-(2-Carboxyphenylamino)-1-deoxy-D-ribulose 5-phosphate <=> Indoleglycerol phosphate + CO2 + H2O (R03508, EC 4.1.1.48). Catalysed by indole-3-glycerol phosphate synthase: trpC (LMOSLCC2378_1648).
(5) Indoleglycerol phosphate <=> L-Tryptophan. L-Serine + Indoleglycerol phosphate <=> L-Tryptophan + D-Glyceraldehyde 3-phosphate + H2O (R02722, EC 4.2.1.20). Catalysed by tryptophan synthase alpha chain: trpA (LMOSLCC2378_1645); tryptophan synthase beta chain: trpB (LMOSLCC2378_1646).

Reaction sequence 18
(1) UDP <=> dUDP. Reaction R02018 (nrdA, nrdB), as in step 7 of reaction sequence 13.
(2) dUDP <=> dUTP. Reaction R02331 (ndk), as in step 8 of reaction sequence 13.
(3) dUTP <=> dUMP. dUTP + H2O <=> dUMP + Diphosphate (R02100, EC 3.6.1.23). Catalysed by dUTP diphosphatase: LMOSLCC2378_1712.
(4) dUMP <=> dTMP. dUMP + 5,10-Methylenetetrahydrofolate <=> Dihydrofolate + dTMP (R02101, EC 2.1.1.45). Catalysed by thymidylate synthase: thyA (LMOSLCC2378_1898).
(5) dTMP <=> dTDP. ATP + dTMP <=> ADP + dTDP (R02094, EC 2.7.4.9). Catalysed by dTMP kinase: tmk (LMOSLCC2378_2701).
(6) dTDP <=> dTTP. ATP + dTDP <=> ADP + dTTP (R02093, EC 2.7.4.6). Catalysed by nucleoside-diphosphate kinase: ndk.

Reaction sequence 19
(1) L-Glutamate <=> N-Acetyl-L-glutamate. Acetyl-CoA + L-Glutamate <=> CoA + N-Acetyl-L-glutamate (R00259, EC 2.3.1.1). Catalysed by glutamate N-acetyltransferase / amino-acid N-acetyltransferase: argJ (LMOSLCC2378_1608).
(2) N-Acetyl-L-glutamate <=> N-Acetyl-L-glutamate 5-phosphate. ATP + N-Acetyl-L-glutamate <=> ADP + N-Acetyl-L-glutamate 5-phosphate (R02649, EC 2.7.2.8). Catalysed by acetylglutamate kinase: argB (LMOSLCC2378_1607).
(3) N-Acetyl-L-glutamate 5-phosphate <=> N-Acetyl-L-glutamate 5-semialdehyde. N-Acetyl-L-glutamate 5-semialdehyde + Orthophosphate + NADP+ <=> N-Acetyl-L-glutamate 5-phosphate + NADPH + H+ (R03443, EC 1.2.1.38). Catalysed by N-acetyl-gamma-glutamyl-phosphate reductase: argC (LMOSLCC2378_1609).
(4) N-Acetyl-L-glutamate 5-semialdehyde <=> N-Acetylornithine. N-Acetylornithine + 2-Oxoglutarate <=> N-Acetyl-L-glutamate 5-semialdehyde + L-Glutamate (R02283, EC 2.6.1.11). Catalysed by acetylornithine/N-succinyldiaminopimelate aminotransferase: argD (LMOSLCC2378_1606).
(5) N-Acetylornithine <=> L-Ornithine. N-Acetylornithine + L-Glutamate <=> L-Ornithine + N-Acetyl-L-glutamate (R02282, EC 2.3.1.35). Catalysed by glutamate N-acetyltransferase / amino-acid N-acetyltransferase: argJ.

Reaction sequence 20
(1) IMP <=> Xanthosine 5'-phosphate. IMP + NAD+ + H2O <=> Xanthosine 5'-phosphate + NADH + H+ (R01130, EC 1.1.1.205). Catalysed by IMP dehydrogenase: LMOSLCC2378_0150, guaB (LMOSLCC2378_2774).
(2) Xanthosine 5'-phosphate <=> GMP. ATP + Xanthosine 5'-phosphate + Ammonia <=> AMP + Diphosphate + GMP (R01230, EC 6.3.5.2). Catalysed by GMP synthase (glutamine-hydrolysing): guaA (LMOSLCC2378_1107). Alternatively: ATP + Xanthosine 5'-phosphate + L-Glutamine + H2O <=> AMP + Diphosphate + GMP + L-Glutamate (R01231, EC 6.3.5.2). Catalysed by GMP synthase (glutamine-hydrolysing): guaA.
(3) GMP <=> GDP. ATP + GMP <=> ADP + GDP (R00332, EC 2.7.4.8). Catalysed by guanylate kinase: gmk (LMOSLCC2378_1850).
(4) GDP <=> GTP. ATP + GDP <=> ADP + GTP (R00330, EC 2.7.4.6). Catalysed by nucleoside-diphosphate kinase: ndk.

Reaction sequence 21
(1) UMP <=> UDP. ATP + UMP <=> ADP + UDP (R00158, EC 2.7.4.22). Catalysed by uridylate kinase: pyrH (LMOSLCC2378_1326).
(2) UDP <=> UTP. ATP + UDP <=> ADP + UTP (R00156, EC 2.7.4.6). Catalysed by nucleoside-diphosphate kinase: ndk.
(3) UTP <=> CTP. ATP + UTP + Ammonia <=> ADP + Orthophosphate + CTP (R00571, EC 6.3.4.2). Catalysed by CTP synthase: pyrG (LMOSLCC2378_2562). Alternatively: ATP + UTP + L-Glutamine + H2O <=> ADP + Orthophosphate + CTP + L-Glutamate (R00573, EC 6.3.4.2). Catalysed by CTP synthase: pyrG.
(4) CTP <=> CDP. ATP + CDP <=> ADP + CTP (R00570, EC 2.7.4.6). Catalysed by nucleoside-diphosphate kinase: ndk.

Reaction sequence 22
(1) L-Aspartate <=> Iminoaspartate. L-Aspartate + Oxygen <=> Iminoaspartate + Hydrogen peroxide (R00481, EC 1.4.3.16). Catalysed by L-aspartate oxidase: nadB (LMOSLCC2378_2039).
(2) Iminoaspartate <=> Quinolinate. Quinolinate + 2 H2O + Orthophosphate <=> Iminoaspartate + Glycerone phosphate (R04292, EC 2.5.1.72). Catalysed by quinolinate synthase: nadA (LMOSLCC2378_2041).
(3) Quinolinate <=> Nicotinate D-ribonucleotide. Nicotinate D-ribonucleotide + Diphosphate + CO2 <=> Quinolinate + 5-Phospho-alpha-D-ribose 1-diphosphate (R03348, EC 2.4.2.19). Catalysed by nicotinate-nucleotide pyrophosphorylase (carboxylating): nadC (LMOSLCC2378_2040).
(4) Nicotinate D-ribonucleotide <=> Deamino-NAD+. ATP + Nicotinate D-ribonucleotide <=> Diphosphate + Deamino-NAD+ (R03005, EC 2.7.7.18). Catalysed by nicotinate-nucleotide adenylyltransferase: nadD (LMOSLCC2378_1504).
(5) Deamino-NAD+ <=> NAD+. ATP + Deamino-NAD+ + Ammonia <=> AMP + Diphosphate + NAD+ (R00189, EC 6.3.1.5). Catalysed by NAD+ synthase: nadE (LMOSLCC2378_1104).

Reaction sequence 23
(1) L-Valine <=> 3-Methyl-2-oxobutanoic acid. Reaction R01214 (ilvE), as in step 5 of reaction sequence 4.
(2) 3-Methyl-2-oxobutanoic acid <=> 2-Dehydropantoate. 5,10-Methylenetetrahydrofolate + 3-Methyl-2-oxobutanoic acid + H2O <=> Tetrahydrofolate + 2-Dehydropantoate (R01226, EC 2.1.2.11). Catalysed by 3-methyl-2-oxobutanoate hydroxymethyltransferase: panB (LMOSLCC2378_1925).
(3) 2-Dehydropantoate <=> (R)-Pantoate. (R)-Pantoate + NADP+ <=> 2-Dehydropantoate + NADPH + H+ (R02472, EC 1.1.1.169). Catalysed by 2-dehydropantoate 2-reductase: panE (LMOSLCC2378_2069).
(4) New starting compound: L-Aspartate <=> beta-Alanine. L-Aspartate <=> beta-Alanine + CO2 (R00489, EC 4.1.1.11, 4.1.1.15). Catalysed by aspartate 1-decarboxylase: panD (LMOSLCC2378_1923); glutamate decarboxylase: gadG (LMOSLCC2378_2367), gadB (LMOSLCC2378_2436).
(5) (R)-Pantoate + beta-Alanine <=> Pantothenate. ATP + (R)-Pantoate + beta-Alanine <=> AMP + Diphosphate + Pantothenate (R02473, EC 6.3.2.1). Catalysed by pantoate--beta-alanine ligase: panC (LMOSLCC2378_1924).

Reaction sequence 24
(1) Pantothenate <=> D-4'-Phosphopantothenate. ATP + Pantothenate <=> ADP + D-4'-Phosphopantothenate (R03018, EC 2.7.1.33). Catalysed by type I pantothenate kinase: coaA (LMOSLCC2378_0940); type III pantothenate kinase: LMOSLCC2378_0233.
(2) D-4'-Phosphopantothenate <=> (R)-4'-Phosphopantothenoyl-L-cysteine. CTP + D-4'-Phosphopantothenate + L-Cysteine <=> CMP + Diphosphate + (R)-4'-Phosphopantothenoyl-L-cysteine (R04231, EC 6.3.2.5). Catalysed by phosphopantothenoylcysteine decarboxylase / phosphopantothenate---cysteine ligase: coaBC (LMOSLCC2378_1848).
(3) (R)-4'-Phosphopantothenoyl-L-cysteine <=> Pantetheine 4'-phosphate. (R)-4'-Phosphopantothenoyl-L-cysteine <=> Pantetheine 4'-phosphate + CO2 (R03269, EC 4.1.1.36). Catalysed by phosphopantothenoylcysteine decarboxylase / phosphopantothenate---cysteine ligase: coaBC.
(4) Pantetheine 4'-phosphate <=> Dephospho-CoA. ATP + Pantetheine 4'-phosphate <=> Diphosphate + Dephospho-CoA (R03035, EC 2.7.7.3). Catalysed by pantetheine-phosphate adenylyltransferase: coaD (LMOSLCC2378_2076).
(5) Dephospho-CoA <=> CoA. ATP + Dephospho-CoA <=> ADP + CoA (R00130, EC 2.7.1.24). Catalysed by dephospho-CoA kinase: coaE (LMOSLCC2378_1581).

Reaction sequence 25
(1) GTP <=> (8S)-3',8-Cyclo-7,8-dihydroguanosine 5'-triphosphate. GTP + S-Adenosyl-L-methionine + Reduced acceptor <=> (8S)-3',8-Cyclo-7,8-dihydroguanosine 5'-triphosphate + 5'-Deoxyadenosine + L-Methionine + Acceptor (R09394, EC 4.1.99.22). Catalysed by GTP 3',8-cyclase: moaA (LMOSLCC2378_1065).
(2) (8S)-3',8-Cyclo-7,8-dihydroguanosine 5'-triphosphate <=> Precursor Z. (8S)-3',8-Cyclo-7,8-dihydroguanosine 5'-triphosphate + H2O <=> Precursor Z + Diphosphate (R11372, EC 4.6.1.17). Catalysed by cyclic pyranopterin monophosphate synthase: moaC (LMOSLCC2378_1064).
(3) Precursor Z <=> Molybdopterin. Precursor Z + 2 Thiocarboxy-[sulfur-carrier protein] <=> Molybdopterin + 2 Sulfur-carrier protein (R09395, EC 2.8.1.12). Catalysed by molybdopterin synthase catalytic subunit: moaE (LMOSLCC2378_1062).
(4) Molybdopterin <=> Adenylated molybdopterin. ATP + Molybdopterin <=> Diphosphate + Adenylated molybdopterin (R09726, EC 2.7.7.75). Catalysed by molybdopterin adenylyltransferase: moaB (LMOSLCC2378_1066).
(5) Adenylated molybdopterin <=> Molybdoenzyme molybdenum cofactor. Adenylated molybdopterin + Molybdate <=> Molybdoenzyme molybdenum cofactor + AMP + H2O (R09735, EC 2.10.1.1). Catalysed by molybdopterin molybdotransferase: moeA (LMOSLCC2378_1060).

Reaction sequence 26
(1) IMP <=> N6-(1,2-Dicarboxyethyl)-AMP. GTP + IMP + L-Aspartate <=> GDP + Orthophosphate + N6-(1,2-Dicarboxyethyl)-AMP (R01135, EC 6.3.4.4). Catalysed by adenylosuccinate synthase: purA (LMOSLCC2378_0066).
(2) N6-(1,2-Dicarboxyethyl)-AMP <=> AMP. N6-(1,2-Dicarboxyethyl)-AMP <=> Fumarate + AMP (R01083, EC 4.3.2.2). Catalysed by adenylosuccinate lyase: purB.
(3) AMP <=> ADP. ATP + AMP <=> 2 ADP (R00127, EC 2.7.4.3). Catalysed by adenylate kinase: adk (LMOSLCC2378_2614).
(4) ADP <=> ATP. ATP + NDP <=> ADP + Nucleoside triphosphate (R00331, EC 2.7.4.6). Catalysed by nucleoside-diphosphate kinase: ndk.

Reaction sequence 27
(1) Tetrahydrofolate <=> 5,10-Methylenetetrahydrofolate. 5,10-Methylenetetrahydrofolate + Glycine + H2O <=> Tetrahydrofolate + L-Serine (R00945, EC 2.1.2.1). Catalysed by glycine hydroxymethyltransferase: glyA (LMOSLCC2378_2543).
(2) 5,10-Methylenetetrahydrofolate <=> 5,10-Methenyltetrahydrofolate. 5,10-Methylenetetrahydrofolate + NADP+ <=> 5,10-Methenyltetrahydrofolate + NADPH (R01220, EC 1.5.1.5). Catalysed by methylenetetrahydrofolate dehydrogenase (NADP+) / methenyltetrahydrofolate cyclohydrolase: folD (LMOSLCC2378_1373).
(3) 5,10-Methenyltetrahydrofolate <=> 10-Formyltetrahydrofolate. 5,10-Methenyltetrahydrofolate + H2O <=> 10-Formyltetrahydrofolate + H+ (R01655, EC 3.5.4.9). Catalysed by methylenetetrahydrofolate dehydrogenase (NADP+) / methenyltetrahydrofolate cyclohydrolase: folD.
(4) 10-Formyltetrahydrofolate <=> Tetrahydrofolate. Tetrahydrofolate + Formate + ATP <=> ADP + Orthophosphate + 10-Formyltetrahydrofolate (R00943, EC 6.3.4.3). Catalysed by formate--tetrahydrofolate ligase: fhs (LMOSLCC2378_1900).

Reaction sequence 28
(1) Glycine + Lipoylprotein <=> [Protein]-S8-aminomethyldihydrolipoyllysine + CO2 (R03425, EC 1.4.4.2). Catalysed by glycine cleavage system P protein (glycine dehydrogenase) subunit 1: gcvP1 (LMOSLCC2378_1362); glycine cleavage system P protein (glycine dehydrogenase) subunit 2: gcvP2 (LMOSLCC2378_1363).
(2) [Protein]-S8-aminomethyldihydrolipoyllysine + Tetrahydrofolate <=> Dihydrolipoylprotein + 5,10-Methylenetetrahydrofolate + Ammonia (R04125, EC 2.1.2.10). Catalysed by glycine cleavage system T protein (aminomethyltransferase): gcvT (LMOSLCC2378_1361).
(3) Dihydrolipoylprotein <=> Lipoylprotein. Dihydrolipoylprotein + NAD+ <=> Lipoylprotein + NADH + H+ (R03815, EC 1.8.1.4). Catalysed by dihydrolipoyl dehydrogenase: pdhD (LMOSLCC2378_1073), LMOSLCC2378_1384.
(4) From the substrate of step 2: Glycine + Tetrahydrofolate <=> Ammonia + 5,10-Methylenetetrahydrofolate. Glycine + Tetrahydrofolate + NAD+ <=> 5,10-Methylenetetrahydrofolate + Ammonia + CO2 + NADH + H+ (R01221, EC 1.4.1.27). Catalysed by glycine cleavage system P protein (glycine dehydrogenase) subunit 1: gcvP1; glycine cleavage system P protein (glycine dehydrogenase) subunit 2: gcvP2; dihydrolipoyl dehydrogenase: pdhD, LMOSLCC2378_1384; glycine cleavage system T protein (aminomethyltransferase): gcvT; glycine cleavage system H protein: gcvH (LMOSLCC2378_2427).

Reaction sequence 29
(1) 3-Methyl-2-oxobutanoic acid + Acetyl-CoA <=> alpha-Isopropylmalate. alpha-Isopropylmalate + CoA <=> Acetyl-CoA + 3-Methyl-2-oxobutanoic acid + H2O (R01213, EC 2.3.3.13). Catalysed by 2-isopropylmalate synthase: leuA (LMOSLCC2378_2003).
(2) alpha-Isopropylmalate => (2R,3S)-3-Isopropylmalate. alpha-Isopropylmalate <=> 2-Isopropylmaleate + H2O (R03968, EC 4.2.1.33). Catalysed by 3-isopropylmalate/(R)-2-methylmalate dehydratase large subunit: leuC (LMOSLCC2378_2005); 3-isopropylmalate/(R)-2-methylmalate dehydratase small subunit: leuD (LMOSLCC2378_2006). Then: (2R,3S)-3-Isopropylmalate <=> 2-Isopropylmaleate + H2O (R04001, EC 4.2.1.33). Catalysed by 3-isopropylmalate/(R)-2-methylmalate dehydratase large subunit: leuC; 3-isopropylmalate/(R)-2-methylmalate dehydratase small subunit: leuD.
(3) (2R,3S)-3-Isopropylmalate <=> 4-Methyl-2-oxopentanoate. (2R,3S)-3-Isopropylmalate + NAD+ <=> (2S)-2-Isopropyl-3-oxosuccinate + NADH + H+ (R04426, EC 1.1.1.85). Catalysed by 3-isopropylmalate dehydrogenase: leuB (LMOSLCC2378_2004). Then: 4-Methyl-2-oxopentanoate + CO2 <=> (2S)-2-Isopropyl-3-oxosuccinate (R01652). Non-enzymatic.

Reaction sequence 30 (genes listed for only part of it)
(1) Acetyl-CoA <=> Malonyl-CoA. ATP + Acetyl-CoA + HCO3- <=> ADP + Orthophosphate + Malonyl-CoA (R00742, EC 6.4.1.2). Catalysed by acetyl-CoA carboxylase, biotin carboxylase subunit: accC (LMOSLCC2378_1370); acetyl-CoA carboxylase carboxyl transferase subunit alpha: accA (LMOSLCC2378_1590); acetyl-CoA carboxylase carboxyl transferase subunit beta: accD (LMOSLCC2378_1591); acetyl-CoA carboxylase biotin carboxyl carrier protein: accB (LMOSLCC2378_1369).
(2) Malonyl-CoA <=> Malonyl-[acyl-carrier protein]. Malonyl-CoA + Acyl-carrier protein <=> CoA + Malonyl-[acyl-carrier protein] (R01626, EC 2.3.1.39). Catalysed by [acyl-carrier-protein] S-malonyltransferase: fabD (LMOSLCC2378_1831).
(3) From the substrate of step 1: Acetyl-CoA <=> Acetyl-[acyl-carrier protein]. Reaction R01624. No gene is listed for this step.
(4) Acetyl-[acyl-carrier protein] + Malonyl-[acyl-carrier protein] <=> Acetoacetyl-[acp]. Reaction R04355 (fabF), as in step 1 of reaction sequence 1.
* Alternative to steps 3-4: Acetyl-CoA + Malonyl-[acyl-carrier protein] <=> Acetoacetyl-[acp]. Acetyl-CoA + Malonyl-[acyl-carrier protein] <=> Acetoacetyl-[acp] + CoA + CO2 (R10707, EC 2.3.1.180). Catalysed by 3-oxoacyl-[acyl-carrier-protein] synthase III: fabH (LMOSLCC2378_2233).

Reaction sequence 31
(1) Pyruvate + Thiamin diphosphate => 2-(alpha-Hydroxyethyl)thiamine diphosphate. Pyruvate + Thiamin diphosphate <=> 2-(alpha-Hydroxyethyl)thiamine diphosphate + CO2 (R00014, EC 1.2.4.1, 2.2.1.6). Catalysed by pyruvate dehydrogenase E1 component subunit alpha: pdhA (LMOSLCC2378_1070); pyruvate dehydrogenase E1 component subunit beta: pdhB (LMOSLCC2378_1071); acetolactate synthase I/II/III large subunit: ilvB, alsS; acetolactate synthase I/III small subunit: ilvN.
(2) 2-(alpha-Hydroxyethyl)thiamine diphosphate + Enzyme N6-(lipoyl)lysine <=> [Dihydrolipoyllysine-residue acetyltransferase] S-acetyldihydrolipoyllysine + Thiamin diphosphate (R03270, EC 1.2.4.1). Catalysed by pyruvate dehydrogenase E1 component subunit alpha: pdhA; pyruvate dehydrogenase E1 component subunit beta: pdhB.
(3) [Dihydrolipoyllysine-residue acetyltransferase] S-acetyldihydrolipoyllysine => Acetyl-CoA + Enzyme N6-(dihydrolipoyl)lysine. Acetyl-CoA + Enzyme N6-(dihydrolipoyl)lysine <=> CoA + [Dihydrolipoyllysine-residue acetyltransferase] S-acetyldihydrolipoyllysine (R02569, EC 2.3.1.12). Catalysed by pyruvate dehydrogenase E2 component (dihydrolipoyllysine-residue acetyltransferase): pdhC (LMOSLCC2378_1072).

Name of this pathway: Metabolic pathways - Listeria monocytogenes SLCC2378 (serotype 4e)
KEGG pathway lmoo01100
